EMBL GEMs Escherichia coli O104 H4 str 2011C 3493, a genome-scale metabolic model of Escherichia coli O104 H4 str 2011C 3493: subsystems with one or two reactions
The model file names no subsystems; reactions are grouped by the subsystem or pathway that their identifiers have in BiGG, VMH, KEGG or MetaCyc, so a group may be only a fragment of its pathway.

Benzoate degradation
- CoA + 3-Oxoadipyl-CoA → Acetyl-CoA + Succinyl-CoA in the cytosol. 3-oxoadipyl-CoA thiolase (EC 2.3.1.174), encoded by YP_006777774.1 or YP_006779383.1.

Urea cycle and metabolism of amino groups
- 4-Aminobutanal + H2O + NADP+ → 4-Aminobutanoate + 2 H+ + NADPH in the cytosol. 4-Aminobutyraldehyde:NAD+ oxidoreductase (EC 1.2.1.3), encoded by YP_006776917.1 or YP_006778005.1.

Amino acids and related molecules
- N2-Acetyl-L-ornithine + H2O → Acetate + L Ornithine in the cytosol. Acetylornithine deacetylase (EC 3.5.1.14, 3.5.1.16), encoded by YP_006777741.1.
- Carbamoyl phosphate + L Ornithine ⇌ L-Citrulline + H+ + Phosphate in the cytosol. Ornithine carbamoyltransferase (EC 2.1.3.3), encoded by YP_006777743.1.

Vitamins and Cofactor Biosynthesis
- CoA + H2O → 2 H+ + Pantetheine 4'-phosphate + Adenosine 3',5'-bisphosphate in the cytosol. Acyl Carrier Protein Synthase (EC 3.6.1.-), encoded by YP_006778872.1.

Redox Metabolism
- Hydrogen peroxide + Methanol → Formaldehyde + 2 H2O in the cytosol. Peroxidase (multiple substrates) (EC 1.11.1.7), no gene assigned.
- Formaldehyde + H2O + NAD+ → Formate + 2 H+ + NADH in the cytosol. Aldehyde dehydrogenase  formaldehyde  NAD (EC 1.2.1.46), encoded by YP_006780637.1.

Purine metabolism
- Allantoin [extracellular space] + H+ [extracellular space] ⇌ Allantoin [cytosol] + H+ [cytosol]. Allantoin transport in via proton symport, encoded by YP_006780460.1.

Ubiquinone Biosynthesis
- 2-Demethylmenaquinone 8 + S-Adenosyl-L-methionine + H+ → S-Adenosyl-L-homocysteine + Menaquinol 8 in the cytosol. S-adenosylmethione:2-demthylmenaquinone methyltransferase (menaquinone 8), encoded by YP_006780771.1.

ARG transport
- Ornithine [cytosol] + L-Arginine [extracellular space] ⇌ L-Arginine [cytosol] + Ornithine [extracellular space]. Arginine/ornithine antiporter, encoded by YP_006779133.1.

Glycine, serine and threonine metabolism
- Betaine aldehyde + H2O + NAD+ → Glycine betaine + 2 H+ + NADH in the cytosol. Betaine-aldehyde dehydrogenase (EC 1.2.1.8), encoded by YP_006780654.1.

Alternate Carbon and Nitrogen source, Amines and Polyamines Metabolism
- Betaine aldehyde + H2O + NADP+ → Glycine betaine + 2 H+ + NADPH in the cytosol. Betaine-aldehyde dehydrogenase (EC 1.2.1.8), encoded by YP_006780654.1.
- H2O + Choline sulfate → Choline + H+ + Sulfate in the cytosol. CHOLINE-SULFATASE-RXN (EC 3.1.6.6), encoded by YP_006776762.1.

Butanoate metabolism
- NAD+ + R R 2 3 Butanediol ⇌ H+ + NADH + R Acetoin in the cytosol. R R  butanediol dehydrogenase (EC 1.1.1.4), encoded by YP_006778911.1.
- CO2 + H2O ⇌ H+ + Bicarbonate in the cytosol. HCO3 equilibration reaction (EC 4.2.1.1), encoded by YP_006780625.1 or YP_006780851.1 (can also be spontaneous).

Cellulose Metabolism
- Phosphate + Cellobiose ⇌ D-Glucose 1-phosphate + D-Glucose in the cytosol. Cellobiose phosphorylase (EC 2.4.1.20), no gene assigned.

Other Amino Acid Metabolism
- Choline + NAD+ → Betaine aldehyde + H+ + NADH in the cytosol. Choline dehydrogenase (EC 1.1.1.1), encoded by YP_006776916.1 or YP_006779574.1 or YP_006780655.1.

Secondary transporters
- 2-Dehydro-3-deoxy-D-gluconate [extracellular space] + H+ [extracellular space] ⇌ 2-Dehydro-3-deoxy-D-gluconate [cytosol] + H+ [cytosol]. 2-dehydro-3-deoxy-D-gluconate transport via proton symport, reversible, encoded by YP_006781509.1.
- H+ [extracellular space] + D-Sorbitol [extracellular space] → H+ [cytosol] + D-Sorbitol [cytosol]. D sorbitol transport in via proton symport, encoded by YP_006776847.1.

Methane metabolism
- Formate + NAD+ → CO2 + NADH in the cytosol. Formate dehydrogenase (EC 1.2.1.2), encoded by YP_006779288.1 and YP_006781524.1.

Phosphate and sulfur
- Methanesulfonate + O2 + Flavin mononucleotide reduced → Formaldehyde + FMN + H+ + H2O + Sulfite in the cytosol. FmnRD dependent monooxygenase  methanesulfonate, no gene assigned.
- 4 H+ + 3 NADPH + Sulfite → 3 H2O + Hydrogen sulfide + 3 NADP+ in the cytosol. Sulfite reductase  NADPH2 (EC 1.8.1.2), encoded by YP_006781668.1.

Iron uptake and metabolism
- 2 Flavodoxin semi oxidized + NADPH → 2 Flavodoxin reduced + H+ + NADP+ in the cytosol. Flavodoxin reductase (NADPH), encoded by (YP_006777718.1 and YP_006781495.1) or (YP_006780317.1 and YP_006781495.1).

Membrane bioenergetics
- FMN + H+ + NADPH → NADP+ + Flavin mononucleotide reduced in the cytosol. FMN reductase  NADPH dependent, encoded by YP_006780092.1.

Glyoxylate and dicarboxylate metabolism
- Glycolate + O2 → Glyoxylate + Hydrogen peroxide in the cytosol. Glycolate oxidase (EC 1.1.3.15), encoded by YP_006777844.1 or YP_006779051.1.
- Glyoxylate + H2O + NAD+ → 2 H+ + NADH + Oxalate in the cytosol. Glyoxylate oxidase, encoded by YP_006776917.1 or YP_006778005.1.

Glutathione metabolism
- 2 Reduced glutathione + Hydrogen peroxide → Oxidized glutathione + 2 H2O in the cytosol. Glutathione peridoxase (EC 1.11.1.9), encoded by YP_006779027.1.

Tyrosine metabolism
- 2-Hydroxyhepta-2-4-dienedioate ⇌ 2-Oxohept-3-ene-1,7-dioate in the cytosol. 2-hydroxyhepta-2,4-diene-1,7-dioate isomerase, encoded by YP_006779633.1.
- H2O + 2-Oxohept-3-ene-1,7-dioate → 2,4-Dihydroxyhept-2-enedioate in the cytosol. 2-oxo-hept-3-ene-1,7-dioate hydratase (EC 4.2.1.-), encoded by YP_006778495.1.

Central Metabolism
- Myo-Inositol + NAD+ → H+ + NADH + 2-Inosose in the cytosol. Inositol 2-dehydrogenase (EC 1.1.1.18), encoded by YP_006779437.1.

Nucleotide Metabolism
- H+ + H2O + 5-Methylcytosine ⇌ Ammonium + Thymine in the cytosol. 5-Methylcytosine aminohydrolase (EC 3.5.4.1), encoded by YP_006778032.1.

Polyprenyl Metabolism
- 2-C-methyl-D-erythritol 2,4-cyclodiphosphate + H+ → 1-hydroxy-2-methyl-2-(E)-butenyl 4-diphosphate + H2O in the cytosol. 2C-methyl-D-erythritol 2,4 cyclodiphosphate dehydratase, encoded by YP_006778076.1.

Inositol phosphate metabolism
- D-Glucose 6-phosphate → 1D-myo-Inositol 1-phosphate in the cytosol. Myo Inositol 1 phosphate synthase (EC 5.5.1.4), no gene assigned.

1 2 Propanediol Catabolism
- CoA + NAD+ + Propanal ⇌ H+ + NADH + Propanoyl-CoA in the cytosol. Methylmalonate-semialdehyde dehydrogenase (propanol) (EC 1.2.1.87), encoded by YP_006778143.1.

Oxidoreduction of electron transfer metabolites
- 4.5 H+ [cytosol] + NADH [cytosol] + Ubiquinone-8 [cytosol] → NAD+ [cytosol] + Ubiquinol-8 [cytosol] + 3.5 H+ [extracellular space]. NADH dehydrogenase (ubiquinone-8 & 3.5 protons) (EC 1.6.5.3), encoded by YP_006778319.1 and YP_006778320.1 and YP_006778321.1 and YP_006778322.1 and YP_006778323.1 and YP_006778324.1 and YP_006778325.1 and YP_006778326.1 and YP_006778327.1 and YP_006778328.1 and YP_006778329.1 and YP_006778330.1 and YP_006778331.1.

Other
- H+ + Ammonia ⇌ Ammonium in the cytosol. Ammomnium proton dissociation, spontaneous (no gene).

Biomass and maintenance functions
- ATP + H2O → ADP + H+ + Phosphate in the cytosol. Nucleoside-triphosphatase (ATP) (EC 3.6.4.9), encoded by YP_006777340.1 or YP_006778065.1 or YP_006780340.1 or YP_006781221.1.
- ATP + H2O → ADP + H+ + Phosphate in the cytosol. ATP maintenance requirement (EC 3.6.1.15, 3.6.1.3, 3.6.1.5), spontaneous (no gene).

Pyrimidine metabolism
- H2O + UTP → H+ + Phosphate + UDP in the cytosol. Nucleoside-triphosphatase (UTP) (EC 3.6.1.5), encoded by YP_006779907.1 or YP_006780693.1.

ORN transport
- ATP [cytosol] + H2O [cytosol] + Ornithine [extracellular space] → ADP [cytosol] + H+ [cytosol] + Ornithine [cytosol] + Phosphate [cytosol]. Ornithine transport via ABC system (EC 3.6.3.21), encoded by YP_006778296.1 and YP_006778298.1 and YP_006778299.1 and YP_006778300.1.

Amino Acid Metabolism
- N2-Acetyl-L-ornithine + L-Glutamate ⇌ N-Acetyl-L-glutamate + Ornithine in the cytosol. Ornithine transacetylase (EC 2.3.1.35), encoded by YP_006779413.1.
- L-Homoserine + O-Phospho-L-serine → O-Phospho-L-homoserine + L-Serine in the cytosol. Phosphoserine:homoserine phosphotransferase, encoded by YP_006777145.1.

Gluconeogenesis
- H+ + Pyruvate + Lipoamide → CO2 + S-Acetyldihydrolipoamide in the cytosol. Pyruvate dehydrogenase (lipoamide) (EC 1.2.4.1), no gene assigned.
- CoA + S-Acetyldihydrolipoamide ⇌ Acetyl-CoA + Dihydrolipoamide in the cytosol. Pyruvate dehydrogenase (dihydrolipoamide) reversible (EC 2.3.1.12), no gene assigned.

TCA cycle
- NAD+ + Dihydrolipoamide → H+ + NADH + Lipoamide in the cytosol. Pyruvate dehydrogenase (dihydrolipoamide dehydrogenase) reversible (EC 1.8.1.4), encoded by YP_006780661.1.

Phenylalanine metabolism
- H+ + L-Phenylalanine → CO2 + Phenethylamine in the cytosol. L-Phenylalanine carboxy-lyase (EC 4.1.1.53), no gene assigned.
- H2O + O2 + Phenethylamine → Hydrogen peroxide + Ammonium + Phenylacetaldehyde in the cytosol. Phenethylamine oxidase (EC 1.4.3.6), encoded by YP_006779394.1.

Respiration
- ATP + Diphosphate → ADP + Inorganic triphosphate in the cytosol. Polyphosphate kinase, encoded by YP_006778091.1.
- ATP + Phosphate → ADP + Diphosphate in the cytosol. Polyphosphate kinase, encoded by YP_006778091.1.

Vitamin B6 metabolism
- O2 + Pyridoxine → Hydrogen peroxide + Pyridoxal in the cytosol. Pyridoxine oxidase (EC 1.4.3.5), encoded by YP_006781218.1.

Raffinose Metabolism
- H2O + Raffinose → D-Fructose + Melibiose in the cytosol. Raffinose hydrolyzing enzyme (EC 3.2.1.26), encoded by YP_006778219.1 or YP_006778620.1.

Alternate Carbon source
- H2O + Raffinose → D-Fructose + Melibiose in the periplasm. Raffinose hydrolase (EC 3.2.1.26), encoded by YP_006778219.1 or YP_006778620.1.

PEP-dependent transporter
- Phosphoenolpyruvate [cytosol] + D-Sorbitol [extracellular space] → Pyruvate [cytosol] + D-Sorbitol 6-phosphate [cytosol]. D-sorbitol transport via PEP:Pyr PTS, encoded by YP_006777923.1 and YP_006777924.1 and YP_006777925.1 and YP_006778172.1 and YP_006778173.1.

SUCC transport
- ATP [cytosol] + H2O [cytosol] + Succinate [extracellular space] → ADP [cytosol] + H+ [cytosol] + Phosphate [cytosol] + Succinate [cytosol]. Succinate transport via ABC system, encoded by YP_006776927.1.

FUM transport
- Succinate [cytosol] + Fumarate [extracellular space] ⇌ Fumarate [cytosol] + Succinate [extracellular space]. Succinate:fumarate antiporter, encoded by YP_006780369.1 or YP_006781246.1 or YP_006781301.1.

Cofactor and Prosthetic Group Metabolism
- Hydrogen peroxide + Reduced thioredoxin → 2 H2O + Oxidized thioredoxin in the cytosol. Hydrogen peroxide reductase (thioredoxin) (EC 1.11.1.16), encoded by YP_006779027.1 or (YP_006778006.1 and YP_006778114.1) or (YP_006778114.1 and YP_006780477.1) or (YP_006778114.1 and YP_006781639.1).

Thiamine metabolism
- H2O + Thiamin → 4-Amino-5-hydroxymethyl-2-methylpyrimidine + 4-Methyl-5-(2-hydroxyethyl)-thiazole + H+ in the cytosol. Thiaminase (EC 3.5.99.2), no gene assigned.

Tryptophan metabolism
- 2-Oxoglutarate + L-Tryptophan ⇌ L-Glutamate + Indolepyruvate in the cytosol. Tryptophan transaminase (EC 2.6.1.27), encoded by YP_006779348.1 or YP_006780112.1 or YP_006781027.1 or YP_006781366.1.

Nucleotides and nucleic acids
- 2 H2O + O2 + Urate → Allantoin + CO2 + Hydrogen peroxide in the cytosol. Uricase (EC 1.7.3.3), encoded by YP_006778649.1.